Ubiquinone and other terpenoid-quinone biosynthesis in Fusobacterium periodonticum ATCC 33693
Subsystem of 546275.3 (emmamglass/ProbioticsAndWomensHealth), a genome-scale metabolic model of Fusobacterium periodonticum ATCC 33693. It holds 7 reactions and 8 genes.
The model file names no subsystems; reactions are grouped by the subsystem or pathway that their identifiers have in BiGG, VMH, KEGG or MetaCyc, so a group may be only a fragment of its pathway.
Identifiers like cvi:CV_0290 are KEGG genes, often of other species, which seem to stand in for this genome's matching genes.

reaction | equation | compartment | EC | gene rule | PMID
Nadh:Menaquinone Oxidoreductase | mql7 + NADH + H+ ⇌ Menaquinol + NAD | cytosol | 1.6.5.2 | cvi:CV_0290 or nth:Nther_0880 or bcz:BCE33L3128 | -
R05614 | 2-Octaprenyl-3-methyl-5-hydroxy-6-methoxy-1,4-benzoquinone + S-Adenosyl-L-methionine ⇌ Ubiquinone-8 + S-Adenosyl-homocysteine + 3 H+ | cytosol | 2.1.1.64 | pfus:ADJ77_10820 or abao:BEQ56_10890 | -
S-Adenosyl-L-Methionine:3-(All-Trans-Octaprenyl)Benzene-1,2-Diol 2-O-Methyltransferase | 2-Octaprenyl-6-hydroxyphenol + S-Adenosyl-L-methionine ⇌ 2-Octaprenyl-6-methoxyphenol + S-Adenosyl-homocysteine + H+ | cytosol | 2.1.1.222 | pfus:ADJ77_10820 or abao:BEQ56_10890 | -
S-Adenosyl-L-Methionine:3-Polyprenylcatechol 1-O-Methyltransferase; | 3-Polyprenylcatechol + S-Adenosyl-L-methionine ⇌ 2-Polyprenyl-6-methoxyphenol + S-Adenosyl-homocysteine + H+ | cytosol | 2.1.1.-, 2.1.1.222 | pfus:ADJ77_10820 or abao:BEQ56_10890 | -
R08781 | 2-Polyprenyl-3-methyl-5-hydroxy-6-methoxy-1,4-benzoquinone + S-Adenosyl-L-methionine ⇌ S-Adenosyl-homocysteine + Q | cytosol | 2.1.1.114, 2.1.1.64 | pfus:ADJ77_10820 or abao:BEQ56_10890 | -
Tyrosine Transaminase | 2-Oxoglutarate + L-Tyrosine ⇌ p-hydroxyphenylpyruvate + L-Glutamate | cytosol | 2.6.1.1, 2.6.1.5, 2.6.1.57 | fpei:C4N17_04590 or fpei:C4N17_02610 | -
4-Hydroxybenzoyl-CoA hydrolase | 4-Hydroxybenzoyl-CoA + H2O → 4-Hydroxybenzoate + CoA + H+ | cytosol | 3.1.2.23 | zal:AZF00_05625 | -